One subsystem of Mus musculus (SchroederLabWSU/ecMMU1868-TPS), a genome-scale metabolic model of Mus musculus: 15 reactions and 9 genes.

- Adenosine + GTP -> AMP + GDP + H+ in the cytoplasm. Adenosine kinase, no gene assigned.
- Adenosine + Deoxyguanosine-5'-Triphosphate -> AMP + Deoxyguanosine-5'-Diphosphate + H+ in the cytoplasm. Adenosine kinase, no gene assigned.
- ATP + Inosine -> ADP + H+ + Inosine-5'-Monophosphate in the cytoplasm. Insosine kinase (EC 2.7.1.73), no gene assigned.
- H2O + Inosine-5'-Monophosphate <-> 5-Formamido-1-(5-Phospho-D-Ribosyl)Imidazole-4-Carboxamide in the cytoplasm. IMP cyclohydrolase (EC 2.1.2.3, 3.5.4.10), encoded by Atic.
- 10-Formyltetrahydrofolate + 5-Amino-1-(5-Phospho-D-Ribosyl)Imidazole-4-Carboxamide <-> 5-Formamido-1-(5-Phospho-D-Ribosyl)Imidazole-4-Carboxamide + 5,6,7,8-Tetrahydrofolate in the cytoplasm. Phosphoribosylaminoimidazolecarboxamide formyltransferase (EC 2.1.2.3), encoded by Atic.
- 10-Formyltetrahydrofolate + N1-(5-Phospho-D-Ribosyl)Glycinamide <-> N2-Formyl-N1-(5-Phospho-D-Ribosyl)Glycinamide + H+ + 5,6,7,8-Tetrahydrofolate in the cytoplasm. Phosphoribosylglycinamide formyltransferase (EC 2.1.2.2), encoded by Gart.
- ATP + N2-Formyl-N1-(5-Phospho-D-Ribosyl)Glycinamide + L-Glutamine + H2O -> ADP + 2-(Formamido)-N1-(5-Phospho-D-Ribosyl)Acetamidine + L-Glutamate + H+ + Orthophosphate in the cytoplasm. Phosphoribosylformylglycinamidine synthase (EC 6.3.5.3), encoded by Pfas.
- ATP + 2-(Formamido)-N1-(5-Phospho-D-Ribosyl)Acetamidine -> ADP + 5-Amino-1-(5-Phospho-D-Ribosyl)Imidazole + 2 H+ + Orthophosphate in the cytoplasm. Phosphoribosylaminoimidazole synthase (EC 6.3.3.1), encoded by Gart.
- 5-Amino-1-(5-Phospho-D-Ribosyl)Imidazole + CO2 <-> 5-Amino-1-(5-Phospho-D-Ribosyl)Imidazole-4-Carboxylate + H+ in the cytoplasm. Phosphoribosylaminoimidazole carboxylase (EC 4.1.1.21), encoded by Paics.
- 5-Amino-1-(5-Phospho-D-Ribosyl)Imidazole-4-Carboxylate + L-Aspartate + ATP -> (S)-2-[5-Amino-1-(5-Phospho-D-Ribosyl)Imidazole-4-Carboxamido]Succinate + ADP + H+ + Orthophosphate in the cytoplasm. Phosphoribosylaminoimidazolesuccinocarboxamide synthase (EC 6.3.2.6), encoded by Paics.
- (S)-2-[5-Amino-1-(5-Phospho-D-Ribosyl)Imidazole-4-Carboxamido]Succinate -> 5-Amino-1-(5-Phospho-D-Ribosyl)Imidazole-4-Carboxamide + Fumarate in the cytoplasm. Adenylosuccinate lyase (EC 4.3.2.2), encoded by Adsl.
- L-Glutamine + H2O + 5-Phospho-Alpha-D-Ribose 1-Diphosphate -> L-Glutamate + Diphosphate + 5-Phospho-Beta-D-Ribosylamine in the cytoplasm. Glutamine phosphoribosyldiphosphate amidotransferase (EC 2.4.2.14), encoded by Ppat.
- ATP + Glycine + 5-Phospho-Beta-D-Ribosylamine -> ADP + N1-(5-Phospho-D-Ribosyl)Glycinamide + H+ + Orthophosphate in the cytoplasm. Phosphoribosylglycinamide synthase (EC 6.3.4.13), encoded by Gart.
- 5-Phospho-Alpha-D-Ribose 1-Diphosphate + Xanthine -> Diphosphate + Xanthylic Acid in the cytoplasm. Xanthine phosphoribosyltransferase (EC 2.4.2.22, 2.4.2.8), no gene assigned.
- GTP + Uridine -> GDP + H+ + Uridine-5'-Monophosphate in the cytoplasm. Uridine kinase (GTP:Uridine) (EC 2.7.1.48), encoded by Uck1 or Uck2 or Uckl1.

Genes: Adsl, Paics, Gart, Atic, Ppat, Pfas, Uck1, Uck2, Uckl1

Subsystem: Purine synthesis